A KEGG organism pathway
Organism: Shewanella sp. YLB-09 (Prokaryotes > Bacteria > other Gammaproteobacteria > Shewanella)
Projected from a reference pathway through KEGG orthologs, so not all of it need apply to this organism.
Only part of this genome's gene assignments is listed here.

Reaction sequence 1 (genes listed for only part of it)
(1) L-Threonine => 2-Oxobutanoate. L-Threonine <=> 2-Oxobutanoate + Ammonia (R00996, EC 4.3.1.19). Catalysed by threonine dehydratase: ilvA (FS418_03915).
(2) 2-Oxobutanoate => (S)-2-Aceto-2-hydroxybutanoate. Pyruvate + 2-Oxobutanoate <=> (S)-2-Aceto-2-hydroxybutanoate + CO2 (R08648, EC 2.2.1.6). Catalysed by acetolactate synthase I/III small subunit: ilvN (FS418_11480).
(3) (S)-2-Aceto-2-hydroxybutanoate <=> (R)-3-Hydroxy-3-methyl-2-oxopentanoate (R05069, EC 1.1.1.86). Catalysed by ketol-acid reductoisomerase: ilvC (FS418_03885).
(4) (R)-3-Hydroxy-3-methyl-2-oxopentanoate <=> (R)-2,3-Dihydroxy-3-methylpentanoate. (R)-2,3-Dihydroxy-3-methylpentanoate + NADP+ <=> (R)-3-Hydroxy-3-methyl-2-oxopentanoate + NADPH + H+ (R05068, EC 1.1.1.86). Catalysed by ketol-acid reductoisomerase: ilvC.
(5) (R)-2,3-Dihydroxy-3-methylpentanoate => (S)-3-Methyl-2-oxopentanoic acid. Reaction R05070.
(6) (S)-3-Methyl-2-oxopentanoic acid => L-Isoleucine. Reaction R02199.

Reaction sequence 2
(1) 3-Methyl-2-oxobutanoic acid + Acetyl-CoA => alpha-Isopropylmalate. alpha-Isopropylmalate + CoA <=> Acetyl-CoA + 3-Methyl-2-oxobutanoic acid + H2O (R01213, EC 2.3.3.13). Catalysed by 2-isopropylmalate synthase: leuA (FS418_01695), leuA (FS418_03305).
(2) alpha-Isopropylmalate <=> (2R,3S)-3-Isopropylmalate. alpha-Isopropylmalate <=> 2-Isopropylmaleate + H2O (R03968, EC 4.2.1.33). Catalysed by 3-isopropylmalate/(R)-2-methylmalate dehydratase small subunit: leuD (FS418_01710), leuD (FS418_03320). Then: (2R,3S)-3-Isopropylmalate <=> 2-Isopropylmaleate + H2O (R04001, EC 4.2.1.33). Catalysed by 3-isopropylmalate/(R)-2-methylmalate dehydratase small subunit: leuD.
(3) (2R,3S)-3-Isopropylmalate => 4-Methyl-2-oxopentanoate. (2R,3S)-3-Isopropylmalate + NAD+ <=> (2S)-2-Isopropyl-3-oxosuccinate + NADH + H+ (R04426, EC 1.1.1.85). Catalysed by 3-isopropylmalate dehydrogenase: leuB (FS418_01700), leuB (FS418_03310). Then: 4-Methyl-2-oxopentanoate + CO2 <=> (2S)-2-Isopropyl-3-oxosuccinate (R01652). Non-enzymatic.

Further reactions
Pyruvate => (S)-2-Acetolactate. (S)-2-Acetolactate + CO2 <=> 2 Pyruvate (R00226, EC 2.2.1.6). Catalysed by acetolactate synthase I/III small subunit: ilvN.
(S)-2-Acetolactate <=> 3-Hydroxy-3-methyl-2-oxobutanoic acid (R05071, EC 1.1.1.86). Catalysed by ketol-acid reductoisomerase: ilvC.
3-Hydroxy-3-methyl-2-oxobutanoic acid <=> (R)-2,3-Dihydroxy-3-methylbutanoate. (R)-2,3-Dihydroxy-3-methylbutanoate + NADP+ <=> 3-Hydroxy-3-methyl-2-oxobutanoic acid + NADPH + H+ (R04440, EC 1.1.1.86). Catalysed by ketol-acid reductoisomerase: ilvC.
(R)-2-Methylmalate => 2-Methylmaleate. (R)-2-Methylmalate <=> 2-Methylmaleate + H2O (R03896, EC 4.2.1.35). Catalysed by 3-isopropylmalate/(R)-2-methylmalate dehydratase small subunit: leuD.
2-Methylmaleate => D-erythro-3-Methylmalate. 2-Methylmaleate + H2O <=> D-erythro-3-Methylmalate (R03898, EC 4.2.1.35). Catalysed by 3-isopropylmalate/(R)-2-methylmalate dehydratase small subunit: leuD.
D-erythro-3-Methylmalate => 2-Oxobutanoate. 2-Oxobutanoate + CO2 + NADH + H+ <=> D-erythro-3-Methylmalate + NAD+ (R00994, EC 1.1.1.85). Catalysed by 3-isopropylmalate dehydrogenase: leuB.

The pathway described above: Valine, leucine and isoleucine biosynthesis - Shewanella sp. YLB-09
KEGG pathway shey00290
Class: Metabolism > Amino acid metabolism

Modules complete in this genome
Isoleucine biosynthesis, threonine => 2-oxobutanoate => isoleucine (M00570)
Leucine biosynthesis, 2-oxoisovalerate => 2-oxoisocaproate (M00432)
